One subsystem of bsubtilis (hollowjellyfish0405/GEM-Analysis-gapseq-AlphaGEM-Zebrafish), a genome-scale metabolic model of an organism or community that the file does not name: 7 reactions and 5 genes.

reaction | equation | compartment | EC | gene rule | PMID
L-Aspartate:2-oxoglutarate aminotransferase | 2-Oxoglutarate + L-Aspartate ⇌ L-Glutamate + Oxaloacetate | cytosol | 2.6.1.1 | sp_P16524_P16524 or sp_P53001_P53001 or sp_Q795M6_Q795M6 | -
L-Phenylalanine:2-oxoglutarate aminotransferase | 2-Oxoglutarate + L-Phenylalanine ⇌ L-Glutamate + Phenylpyruvate | cytosol | 2.6.1.57 | sp_O31665_O31665 or sp_P16524_P16524 or sp_P39643_P39643 or sp_P53001_P53001 or sp_Q795M6_Q795M6 | -
L-Tyrosine:2-oxoglutarate aminotransferase | 2-Oxoglutarate + L-Tyrosine ⇌ L-Glutamate + p-hydroxyphenylpyruvate | cytosol | 2.6.1.57 | sp_O31665_O31665 or sp_P16524_P16524 or sp_P39643_P39643 or sp_P53001_P53001 or sp_Q795M6_Q795M6 | -
L-Cysteine:2-oxoglutarate aminotransferase | 2-Oxoglutarate + L-Cysteine ⇌ L-Glutamate + Mercaptopyruvate | cytosol | 2.6.1.1 | sp_P16524_P16524 or sp_P53001_P53001 or sp_Q795M6_Q795M6 | -
L-Cysteate:2-oxoglutarate aminotransferase | 2-Oxoglutarate + L-Cysteate ⇌ L-Glutamate + 3-Sulfopyruvate | cytosol | 2.6.1.1 | sp_P16524_P16524 or sp_P53001_P53001 or sp_Q795M6_Q795M6 | -
3-Sulfino-L-alanine:2-oxoglutarate aminotransferase | 2-Oxoglutarate + 3-Sulfinoalanine ⇌ L-Glutamate + 3-Sulfinopyruvate | cytosol | 2.6.1.1 | sp_P16524_P16524 or sp_P53001_P53001 or sp_Q795M6_Q795M6 | -
L-erythro-4-Hydroxyglutamate:2-oxoglutarate aminotransferase | 2-Oxoglutarate + (2S,4R)-2-amino-4-hydroxypentanedioate ⇌ L-Glutamate + (2R)-2-hydroxy-4-oxopentanedioate | cytosol | 2.6.1.1 | sp_P16524_P16524 or sp_P53001_P53001 or sp_Q795M6_Q795M6 | -

Genes: sp_P16524_P16524, sp_P53001_P53001, sp_Q795M6_Q795M6, sp_O31665_O31665, sp_P39643_P39643

Subsystem: L-aspartate degradation I